Path2Models BMID000000141653: Pyrimidine metabolism
Organism: Caldisericum exile (strain DSM 21853 / NBRC 104410 / AZM16c01)
59 reactions and 32 genes.
The model assigns no subsystems; reactions are grouped by the KEGG pathway of their KEGG reaction, so a group may be only a fragment of its pathway. Arrows are two-way because the pipeline did not curate directions.

reaction | equation | compartment | EC | gene rule | PMID
ATP:UMP phosphotransferase | UDP + ADP <-> ATP + UMP(2-) | intracellular | 2.7.4.14, 2.7.4.22, 2.7.4.25, 2.7.4.4 | CSE_08070 or CSE_04380 | -
UMP:diphosphate phospho-alpha-D-ribosyltransferase | uracil + 5-phosphoribosyl diphosphate <-> diphosphate(3-) + UMP(2-) | intracellular | 2.4.2.9 | CSE_07520 | -
UTP:RNA uridylyltransferase | diphosphate(3-) + A 3'-phosphopolynucleotide <-> UTP (3-) + A 3'-phosphopolynucleotide | intracellular | 2.7.7.48, 2.7.7.52, 2.7.7.6 | CSE_11140 or CSE_11470 or CSE_11490 | -
polyribonucleotide:phosphate uridylyltransferase | UDP + A 3'-phosphopolynucleotide <-> A 3'-phosphopolynucleotide + phosphate | intracellular | 2.7.7.8 | CSE_03190 | -
CTP:RNA cytidylyltransferase (DNA-directed) | A 3'-phosphopolynucleotide + CTP(3-) <-> diphosphate(3-) + A 3'-phosphopolynucleotide | intracellular | 2.7.7.48, 2.7.7.6 | CSE_11140 or CSE_11470 or CSE_11490 | -
polyribonucleotide:phosphate cytidylyltransferase | CDP + A 3'-phosphopolynucleotide <-> A 3'-phosphopolynucleotide + phosphate | intracellular | 2.7.7.8 | CSE_03190 | -
Deoxycytidine triphosphate:DNA deoxynucleotidyltransferase (DNA-directed) | diphosphate(3-) + DNA <-> dCTP(3-) + DNA | intracellular | 2.7.7.7 | CSE_00030 or CSE_03910 or CSE_08390 or CSE_09160 or CSE_10020 or CSE_12910 | -
dCTP:uridine 5'-phosphotransferase | 2 H(+) + dCDP + UMP(2-) <-> uridine + dCTP(3-) | intracellular | 2.7.1.48 | CSE_10080 or CSE_12580 | -
dCTP:cytidine 5'-phosphotransferase | 2 H(+) + CMP + dCDP <-> cytidine + dCTP(3-) | intracellular | 2.7.1.48 | CSE_10080 or CSE_12580 | -
ATP:cytidine 5'-phosphotransferase | H(+) + CMP + ADP <-> ATP + cytidine | intracellular | 2.7.1.-, 2.7.1.48, 2.7.1.76 | CSE_10080 or CSE_12580 | -
UTP:cytidine 5'-phosphotransferase | 2 H(+) + UDP + CMP <-> UTP (3-) + cytidine | intracellular | 2.7.1.48 | CSE_10080 or CSE_12580 | -
GTP:cytidine 5'-phosphotransferase | H(+) + cytidine + GTP <-> H(+) + GDP(2-) + CMP | intracellular | 2.7.1.-, 2.7.1.48 | CSE_10080 or CSE_12580 | -
GTP:uridine 5'-phosphotransferase | H(+) + uridine + GTP <-> H(+) + GDP(2-) + UMP(2-) | intracellular | 2.7.1.48 | CSE_10080 or CSE_12580 | -
ATP:uridine 5'-phosphotransferase | H(+) + ADP + UMP(2-) <-> uridine + ATP | intracellular | 2.7.1.48 | CSE_10080 or CSE_12580 | -
UTP:uridine 5'-phosphotransferase | 2 H(+) + UDP + UMP(2-) <-> UTP (3-) + uridine | intracellular | 2.7.1.48 | CSE_10080 or CSE_12580 | -
ITP:uridine 5'-phosphotransferase | 2 H(+) + UMP(2-) + IDP <-> uridine + ITP(3-) | intracellular | 2.7.1.48 | CSE_10080 or CSE_12580 | -
ITP:cytidine 5'-phosphotransferase | 2 H(+) + CMP + IDP <-> cytidine + ITP(3-) | intracellular | 2.7.1.48 | CSE_10080 or CSE_12580 | -
dATP:cytidine 5'-phosphotransferase | H(+) + CMP + dADP <-> dATP + cytidine | intracellular | 2.7.1.48 | CSE_10080 or CSE_12580 | -
dGTP:cytidine 5'-phosphotransferase | 2 H(+) + CMP + dGDP <-> cytidine + dGTP(3-) | intracellular | 2.7.1.48 | CSE_10080 or CSE_12580 | -
dTTP:cytidine 5'-phosphotransferase | 2 H(+) + dTDP + CMP <-> cytidine + dTTP(3-) | intracellular | 2.7.1.48 | CSE_10080 or CSE_12580 | -
dUTP:cytidine 5'-phosphotransferase | 2 H(+) + CMP + dUDP <-> cytidine + dUTP(3-) | intracellular | 2.7.1.48 | CSE_10080 or CSE_12580 | -
Cytidine-5'-monophosphate phosphohydrolase | H2O + CMP <-> cytidine + phosphate | intracellular | 3.1.3.1, 3.1.3.2, 3.1.3.5 | CSE_02000 or CSE_06320 or CSE_10590 | -
Cytidine aminohydrolase | H(+) + H2O + cytidine <-> NH4(+) + uridine | intracellular | 3.5.4.5 | CSE_08200 | -
CTP aminohydrolase | H(+) + H2O + CTP(3-) <-> UTP (3-) + NH4(+) | intracellular | 3.5.4.13 | CSE_13040 | -
UTP:ammonia ligase (ADP-forming) | 2 H(+) + CTP(3-) + ADP + phosphate <-> UTP (3-) + NH4(+) + ATP | intracellular | 6.3.4.2 | CSE_14350 | -
dCTP aminohydrolase | H(+) + H2O + dCTP(3-) <-> NH4(+) + dUTP(3-) | intracellular | 3.5.4.13, 3.5.4.14 | CSE_13040 | -
dUTP:uridine 5'-phosphotransferase | 2 H(+) + dUDP + UMP(2-) <-> uridine + dUTP(3-) | intracellular | 2.7.1.48 | CSE_10080 or CSE_12580 | -
2'-Deoxyuridine 5'-triphosphate:oxydized-thioredoxin 2'-oxidoreductase | thioredoxin disulfide + H2O + dUTP(3-) <-> UTP (3-) + thioredoxin | intracellular | 1.17.4.2 | CSE_02020 | -
NADPH:oxidized-thioredoxin oxidoreductase | H(+) + thioredoxin disulfide + NADPH <-> thioredoxin + NADP(+) | intracellular | 1.6.4.5, 1.8.1.9 | CSE_09650 | -
5,10-methylenetetrahydrofolate,NADPH:dUMP C-methyltransferase | H(+) + (6R)-5,10-methylenetetrahydrofolate + dUMP + NADPH <-> dTMP + NADP(+) + (6S)-5,6,7,8-tetrahydrofolate | intracellular | 2.1.1.148 | CSE_02010 | -
ATP:dTMP phosphotransferase | dTDP + ADP <-> dTMP + ATP | intracellular | 2.7.4.12, 2.7.4.9 | CSE_07620 | -
Thymidylate 5'-phosphohydrolase | H2O + dTMP <-> thymidine + phosphate | intracellular | 3.1.3.35, 3.1.3.5 | CSE_02000 or CSE_06320 or CSE_10590 | -
ATP:thymidine 5'-phosphotransferase | H(+) + dTMP + ADP <-> ATP + thymidine | intracellular | 2.7.1.21 | CSE_08600 | -
2'-Deoxyuridine 5'-triphosphate:oxydized-thioredoxin 2'-oxidoreductase | thioredoxin + CTP(3-) <-> thioredoxin disulfide + H2O + dCTP(3-) | intracellular | 1.17.4.2 | CSE_02020 | -
ATP:dCDP phosphotransferase | H(+) + ATP + dCDP <-> dCTP(3-) + ADP | intracellular | 2.7.4.6 | CSE_09350 | -
ATP:UDP phosphotransferase | H(+) + UDP + ATP <-> UTP (3-) + ADP | intracellular | 2.7.4.6 | CSE_09350 | -
UTP:L-glutamine amido-ligase (ADP-forming) | 2 H(+) + CTP(3-) + ADP + L-glutamate + phosphate <-> UTP (3-) + H2O + ATP + L-glutamine zwitterion | intracellular | 6.3.4.2 | CSE_14350 | -
Uridine triphosphate pyrophosphohydrolase | H(+) + diphosphate(3-) + UMP(2-) <-> UTP (3-) + H2O | intracellular | 3.1.3.31, 3.1.4.1, 3.6.1.19, 3.6.1.23, 3.6.1.8, 3.6.1.9 | CSE_13240 | -
ATP:dUDP phosphotransferase | H(+) + ATP + dUDP <-> dUTP(3-) + ADP | intracellular | 2.7.4.6 | CSE_09350 | -
dUTP nucleotidohydrolase | H2O + dUTP(3-) <-> H(+) + diphosphate(3-) + dUMP | intracellular | 3.6.1.19, 3.6.1.23 | CSE_13240 | -
ATP:dUMP phosphotransferase | dUDP + ADP <-> dUMP + ATP | intracellular | 2.7.4.14, 2.7.4.22, 2.7.4.25, 2.7.4.4, 2.7.4.9, 2.7.4.- | CSE_07620 | -
ATP:deoxyuridine 5'-phosphotransferase | H(+) + dUMP + ADP <-> ATP + 2'-deoxyuridine | intracellular | 2.7.1.21, 2.7.1.76 | CSE_08600 | -
Deoxycytidine aminohydrolase | H(+) + H2O + 2'-deoxycytidine <-> NH4(+) + 2'-deoxyuridine | intracellular | 3.5.4.14, 3.5.4.5 | CSE_08200 | -
deoxyuridine:orthophosphate 2-deoxy-D-ribosyltransferase | 2'-deoxyuridine + phosphate <-> uracil + 2-deoxy-alpha-D-ribose 1-phosphate(2-) | intracellular | 2.4.2.1, 2.4.2.2, 2.4.2.23, 2.4.2.4 | CSE_09880 | -
Uridine:phosphate alpha-D-ribosyltransferase | uridine + phosphate <-> uracil + alpha-D-ribose 1-phosphate(2-) | intracellular | 2.4.2.2, 2.4.2.3 | CSE_08290 | -
Cytidine:orthophosphate alpha-D-ribosyltransferase | cytidine + phosphate <-> alpha-D-ribose 1-phosphate(2-) + cytosine | intracellular | 2.4.2.2 | CSE_09890 | -
Cytidine ribohydrolase | H2O + cytidine <-> beta-D-ribose + cytosine | intracellular | 3.2.2.1, 3.2.2.3, 3.2.2.8 | CSE_09890 | -
uracil hydro-lyase (adding D-ribose 5-phosphate;pseudouridine-5'-phosphate-forming) | H2O + pseudouridine 5'-phosphate(2-) <-> uracil + D-ribose 5-phosphate | intracellular | 3.2.-.-, 4.2.1.70 | CSE_08280 | -
deoxythymidine triphosphate:DNA deoxynucleotidyltransferase (DNA-directed) | diphosphate(3-) + DNA <-> dTTP(3-) + DNA | intracellular | 2.7.7.7 | CSE_00030 or CSE_03910 or CSE_08390 or CSE_09160 or CSE_10020 or CSE_12910 | -
dTTP:uridine 5'-phosphotransferase | 2 H(+) + dTDP + UMP(2-) <-> uridine + dTTP(3-) | intracellular | 2.7.1.48 | CSE_10080 or CSE_12580 | -
ATP:dTDP phosphotransferase | H(+) + dTDP + ATP <-> dTTP(3-) + ADP | intracellular | 2.7.4.6 | CSE_09350 | -
dATP:uridine 5'-phosphotransferase | H(+) + dADP + UMP(2-) <-> dATP + uridine | intracellular | 2.7.1.48 | CSE_10080 or CSE_12580 | -
dGTP:uridine 5'-phosphotransferase | 2 H(+) + dGDP + UMP(2-) <-> uridine + dGTP(3-) | intracellular | 2.7.1.48 | CSE_10080 or CSE_12580 | -
Uridine 5'-monophosphate phosphohydrolase | H2O + UMP(2-) <-> uridine + phosphate | intracellular | 3.1.3.1, 3.1.3.2, 3.1.3.25, 3.1.3.31, 3.1.3.5, 3.1.4.16 | CSE_02000 or CSE_06320 or CSE_10590 | -
ATP:CDP phosphotransferase | H(+) + CDP + ATP <-> CTP(3-) + ADP | intracellular | 2.7.4.3, 2.7.4.6 | CSE_09350 | -
ATP:CMP phosphotransferase | CDP + ADP <-> ATP + CMP | intracellular | 2.7.4.14, 2.7.4.25, 2.7.4.3 | CSE_04380 | -
ATP:dCMP phosphotransferase | dCDP + ADP <-> dCMP(2-) + ATP | intracellular | 2.7.4.14, 2.7.4.25, 2.7.4.- | CSE_04380 | -
2'-Deoxycytidine 5'-monophosphate phosphohydrolase | H2O + dCMP(2-) <-> 2'-deoxycytidine + phosphate | intracellular | 3.1.3.-, 3.1.3.5 | CSE_02000 or CSE_06320 or CSE_10590 | -
dCDP nucleotidohydrolase | H2O + dCDP <-> H(+) + dCMP(2-) + phosphate | intracellular | 3.6.1.12, 3.6.1.15, 3.6.1.19, 3.6.1.6, 3.6.1.9 | CSE_04380 | -